One subsystem of model_Tgondii_diamond (BioSystemsUM/merlinv4_paper), a genome-scale metabolic model of Toxoplasma gondii ME49: 5 reactions and 4 genes.

1. Perillyl aldehyde + H2O + NAD+ <=> Perillic acid + NADH + H+, EC 1.2.1.3
   H2O + NAD+ + Perillyl aldehyde <-> H+ + Perillic acid + NADH  (inside)
   Genes: TGME49_288450 or TGME49_264000
   KEGG R06366

2. (4R)-7-Hydroxy-4-isopropenyl-7-methyl-2-oxo-oxepanone <=> (3R)-3-Isopropenyl-6-oxoheptanoate, EC 1.14.13.105
   (4R)-7-Hydroxy-4-isopropenyl-7-methyl-2-oxo-oxepanone <-> (3R)-3-Isopropenyl-6-oxoheptanoate  (inside)
   KEGG R09392

3. (4S)-7-Hydroxy-4-isopropenyl-7-methyl-2-oxo-oxepanone <=> (3S)-3-Isopropenyl-6-oxoheptanoate, EC 1.14.13.105
   (4S)-7-Hydroxy-4-isopropenyl-7-methyl-2-oxo-oxepanone <-> (3S)-3-Isopropenyl-6-oxoheptanoate  (inside)
   KEGG R09391

4. cis-2-Methyl-5-isopropylhexa-2,5-dienoyl-CoA + H2O <=> 3-Hydroxy-2,6-dimethyl-5-methylene-heptanoyl-CoA, EC 4.2.1.17
   H2O + cis-2-Methyl-5-isopropylhexa-2,5-dienoyl-CoA <-> 3-Hydroxy-2,6-dimethyl-5-methylene-heptanoyl-CoA  (inside)
   Genes: TGME49_317705 or TGME49_242390
   KEGG R06411

5. trans-2-Methyl-5-isopropylhexa-2,5-dienoyl-CoA + H2O <=> 3-Hydroxy-2,6-dimethyl-5-methylene-heptanoyl-CoA, EC 4.2.1.17
   H2O + trans-2-Methyl-5-isopropylhexa-2,5-dienoyl-CoA <-> 3-Hydroxy-2,6-dimethyl-5-methylene-heptanoyl-CoA  (inside)
   Genes: TGME49_317705 or TGME49_242390
   KEGG R06412

Genes: TGME49_288450, TGME49_264000, TGME49_317705, TGME49_242390

Subsystem: Limonene and pinene degradation